Glycosylphosphatidylinositol (GPI)-anchor biosynthesis in Saccharomyces cerevisiae S288C
Subsystem of The Consensus Genome-Scale Metabolic Model of Yeast (kaistsystemsbiology/MEResource), a genome-scale metabolic model of Saccharomyces cerevisiae S288C. It holds 3 reactions and 8 genes.
The model file names no subsystems; reactions are grouped by the subsystem or pathway that their identifiers have in BiGG, VMH, KEGG or MetaCyc, so a group may be only a fragment of its pathway.

- 6-(N-acetyl-alpha-D-glucosaminyl)-1-phosphatidyl-1D-myo-inositol + H2O <=> 6-(alpha-D-glucosaminyl)-1-phosphatidyl-1D-myo-inositol + acetate + H+ in the endoplasmic reticulum. GPI-anchor assembly, step 2 (EC 3.5.1.89), encoded by GPI12. PMID 10085243. KEGG R05917; MetaNetX MNXR95257.
- UDP-N-acetyl-alpha-D-glucosamine + 1-phosphatidyl-1D-myo-inositol <=> H+ + UDP + G00143 in the endoplasmic reticulum. Phosphatidylinositol N-acetylglucosaminyltransferase subunit GPI19 (GPI-GlcNAc transferase complex subunit GPI19) (GPI-GnT subunit GPI19) (EC 2.4.1.198), encoded by GPI19 and GPI1 and GPI15 and GPI2 and SPT14 and ERI1. KEGG R05916; MetaNetX MNXR109940.
- dolichyl D-mannosyl phosphate + G00149 <=> dolichyl phosphate + H+ + G00140 in the endoplasmic reticulum. GPI mannosyltransferase 4 (EC 2.4.1.-) (GPI mannosyltransferase IV) (GPI-MT-IV), encoded by SMP3. KEGG R07129; MetaNetX MNXR110833.

Genes: GPI12, GPI19, GPI1, GPI15, GPI2, SPT14, ERI1, SMP3